One subsystem of output_orthofinder_from_HS (PaulineGHG/aucomana), a genome-scale metabolic model of an organism or community that the file does not name: 4 reactions and 4 genes.

reaction | equation | compartment | EC | gene rule | PMID
glucose-1-phosphate adenylyltransferase | H+ + ATP + α-D-glucopyranose 1-phosphate -> ADP-α-D-glucose + diphosphate | cytosol | - | LF82_0838 | -
starch synthase | ADP-α-D-glucose + a (1→4)-α-D-glucan <-> ADP + a (1→4)-α-D-glucan | cytosol | - | LF82_0836 | -
1,4-alpha-glucan branching enzyme | a (1→4)-α-D-glucan -> a glycogen | cytosol | - | LF82_0837 | -
phosphoglucomutase, alpha-D-glucose phosphate-specific | α-D-glucopyranose 1-phosphate <-> D-glucopyranose 6-phosphate | cytosol | - | LF82_1632 | -

Genes: LF82_0838, LF82_0837, LF82_0836, LF82_1632

Subsystem: glycogen biosynthesis I (from ADP-D-Glucose)